Vitamin B2 metabolism in Limosilactobacillus ingluviei
Subsystem of Limosilactobacillus_ingluviei_MAG_01_testmultiplegenomes (TheMEMOLab/SalmonMicrobialGenomeAtlas_SMGA), a genome-scale metabolic model of Limosilactobacillus ingluviei. It holds 6 reactions and 6 genes.

reaction | equation | compartment | EC | gene rule | PMID
DB4PS: 3,4-Dihydroxy-2-butanone-4-phosphate synthase | D-ribulose 5-phosphate(2-) → 3,4-dihydroxy-2-butanone 4-phosphate + Formate + H+ | cytosol | 4.1.99.12 | Limosilactobacillus_ingluviei_MAG_01__testmultiplegenomes.RAST.CDS.563 | -
GTPDPK: GTP diphosphokinase | ATP + GTP → AMP + Guanosine 3-diphosphate 5-triphosphate + H+ | cytosol | 2.7.6.5 | Limosilactobacillus_ingluviei_MAG_01__testmultiplegenomes.RAST.CDS.731 or Limosilactobacillus_ingluviei_MAG_01__testmultiplegenomes.RAST.CDS.107 | -
NTD5_a: 5-Nucleotidase (dTMP) | H2O + NMN → phosphate + N-Ribosylnicotinamide | cytosol | 3.1.3.35, 3.1.3.5, 3.1.3.89 | Limosilactobacillus_ingluviei_MAG_01__testmultiplegenomes.RAST.CDS.180 | -
RBFK: Riboflavin Kinase | ATP + Riboflavin → ADP + FMN + H+ | cytosol | 2.7.1.26 | Limosilactobacillus_ingluviei_MAG_01__testmultiplegenomes.RAST.CDS.814 | -
FMNAT: FMN Adenylyltransferase | ATP + FMN + H+ → FAD + Diphosphate | cytosol | 2.7.7.2 | Limosilactobacillus_ingluviei_MAG_01__testmultiplegenomes.RAST.CDS.814 | -
FMNRx: FMN reductase | FMN + H+ + NADH → Reduced FMN + NAD+ | cytosol | 1.5.1.-, 1.5.1.36, 1.5.1.39 | Limosilactobacillus_ingluviei_MAG_01__testmultiplegenomes.RAST.CDS.753 | -